Glycolysis / Gluconeogenesis in Pannonibacter phragmitetus
Subsystem of KBase model GCF_001484065.1, a genome-scale metabolic model of Pannonibacter phragmitetus. It holds 19 reactions and 39 genes.
The model file names no subsystems; reactions are grouped by the subsystem or pathway that their identifiers have in BiGG, VMH, KEGG or MetaCyc, so a group may be only a fragment of its pathway.

1. ATP:oxaloacetate carboxy-lyase (transphosphorylating;phosphoenolpyruvate-forming) (rxn00247_c0), EC 4.1.1.49
   ATP + Oxaloacetate → ADP + CO2 + Phosphoenolpyruvate  (cytosol)
   Genes: APZ00_RS05665
   KEGG R00341

2. ATP:pyruvate 2-O-phosphotransferase (rxn00148_c0), EC 2.7.1.40
   ATP + Pyruvate ⇌ ADP + Phosphoenolpyruvate + H+  (cytosol)
   Genes: APZ00_RS09290
   KEGG R00200

3. 2-phospho-D-glycerate hydro-lyase (phosphoenolpyruvate-forming) (rxn00459_c0), EC 4.2.1.11
   2-Phospho-D-glycerate ⇌ H2O + Phosphoenolpyruvate  (cytosol)
   Genes: APZ00_RS18565
   KEGG R00658

4. (S)-Lactate:NAD+ oxidoreductase (rxn00499_c0), EC 1.1.1.27
   NAD + L-Lactate ⇌ NADH + Pyruvate + H+  (cytosol)
   Genes: APZ00_RS01585
   KEGG R00703

5. pyruvate:thiamin diphosphate acetaldehydetransferase (decarboxylating) (rxn00011_c0), EC 1.2.4.1, 2.2.1.6, 4.1.1.1
   Pyruvate + TPP + H+ → CO2 + 2-Hydroxyethyl-ThPP  (cytosol)
   Genes: (APZ00_RS11970 and APZ00_RS14650 and APZ00_RS14645) or APZ00_RS07330 or (APZ00_RS18065 and APZ00_RS18060)
   KEGG R00014

6. 2-(alpha-Hydroxyethyl)thiamine diphosphate:lipoamide (rxn02342_c0), EC 1.2.4.1
   Lipoamide + 2-Hydroxyethyl-ThPP ⇌ TPP + S-Acetyldihydrolipoamide  (cytosol)
   Genes: APZ00_RS07330 or (APZ00_RS18065 and APZ00_RS18060)
   KEGG R03270

7. acetyl-CoA:enzyme N6-(dihydrolipoyl)lysine S-acetyltransferase (rxn01871_c0), EC 2.3.1.12
   Acetyl-CoA + Dihydrolipoamide ⇌ CoA + S-Acetyldihydrolipoamide  (cytosol)
   Genes: APZ00_RS18070 or APZ00_RS17750
   KEGG R02569

8. 2-Phospho-D-glycerate 2,3-phosphomutase (rxn01106_c0), EC 5.4.2.1, 5.4.2.11, 5.4.2.12
   2-Phospho-D-glycerate ⇌ 3-Phosphoglycerate  (cytosol)
   Genes: APZ00_RS05005
   KEGG R01518

9. ATP:3-phospho-D-glycerate 1-phosphotransferase (rxn01100_c0), EC 2.7.2.3
   ATP + 3-Phosphoglycerate ⇌ ADP + 1,3-Bisphospho-D-glycerate  (cytosol)
   Genes: APZ00_RS09470 and APZ00_RS13065
   KEGG R01512

10. D-Glyceraldehyde-3-phosphate:NAD+ oxidoreductase(phosphorylating) (rxn00781_c0), EC 1.2.1.12, 1.2.1.59
   NAD + Phosphate + Glyceraldehyde3-phosphate ⇌ NADH + H+ + 1,3-Bisphospho-D-glycerate  (cytosol)
   Genes: APZ00_RS09480
   KEGG R01061

11. D-Glyceraldehyde-3-phosphate:NADP+ oxidoreductase(phosphorylating) (rxn00782_c0), EC 1.2.1.13, 1.2.1.59
   NADPH + H+ + 1,3-Bisphospho-D-glycerate → NADP + Phosphate + Glyceraldehyde3-phosphate  (cytosol)
   Genes: APZ00_RS09480
   KEGG R01063

12. D-glyceraldehyde-3-phosphate aldose-ketose-isomerase (rxn00747_c0), EC 5.3.1.1
   Glyceraldehyde3-phosphate ⇌ Glycerone-phosphate  (cytosol)
   Genes: APZ00_RS17975
   KEGG R01015

13. Ethanol:NAD+ oxidoreductase (rxn00543_c0), EC 1.1.1.1, 1.1.1.71
   NAD + Ethanol ⇌ NADH + H+ + Acetaldehyde  (cytosol)
   Genes: APZ00_RS11925 and APZ00_RS02160 and APZ00_RS19355 and APZ00_RS16710 and APZ00_RS19560 and APZ00_RS01855
   KEGG R00754

14. Acetaldehyde:NAD+ oxidoreductase (rxn00506_c0), EC 1.2.1.3, 1.2.1.5
   H2O + NAD + Acetaldehyde → NADH + Acetate + 2 H+  (cytosol)
   Genes: APZ00_RS24465 and APZ00_RS23545 and APZ00_RS25315 and APZ00_RS04915 and APZ00_RS17945 and APZ00_RS02060 and APZ00_RS12480 and APZ00_RS02165
   KEGG R00710

15. Acetate:CoA ligase (AMP-forming) (rxn00175_c0), EC 6.2.1.1
   ATP + CoA + Acetate ⇌ PPi + AMP + Acetyl-CoA + H+  (cytosol)
   Genes: APZ00_RS09405 and APZ00_RS06595 and APZ00_RS08005 and APZ00_RS06755 and APZ00_RS07590
   KEGG R00235

16. alpha-D-Glucose 6-phosphate ketol-isomerase (rxn01977_c0), EC 5.1.3.15, 5.3.1.9
   D-glucose-6-phosphate ⇌ beta-D-Glucose 6-phosphate  (cytosol)
   Genes: APZ00_RS14745
   KEGG R02739

17. beta-D-Glucose 6-phosphate ketol-isomerase (rxn02380_c0), EC 5.3.1.9
   beta-D-Glucose 6-phosphate ⇌ D-fructose-6-phosphate  (cytosol)
   Genes: APZ00_RS14745
   KEGG R03321

18. ATP:beta-D-glucose 6-phosphotransferase (rxn01169_c0), EC 2.7.1.1, 2.7.1.2
   ATP + beta-D-Glucose ⇌ ADP + H+ + beta-D-Glucose 6-phosphate  (cytosol)
   Genes: APZ00_RS03305
   KEGG R01600

19. D-glucose 1-epimerase (rxn01171_c0), EC 5.1.3.3
   D-Glucose ⇌ beta-D-Glucose  (cytosol)
   Genes: APZ00_RS03410
   KEGG R01602

Genes: APZ00_RS05665, APZ00_RS07330, APZ00_RS18065, APZ00_RS18060, APZ00_RS09290, APZ00_RS09480, APZ00_RS24465, APZ00_RS23545, APZ00_RS25315, APZ00_RS04915, APZ00_RS17945, APZ00_RS02060, APZ00_RS12480, APZ00_RS02165, APZ00_RS14745, APZ00_RS01585, APZ00_RS17975, APZ00_RS18070, APZ00_RS17750, APZ00_RS03305, APZ00_RS09470, APZ00_RS13065, APZ00_RS05005, APZ00_RS11925, APZ00_RS02160, APZ00_RS19355, APZ00_RS16710, APZ00_RS19560, APZ00_RS01855, APZ00_RS11970, APZ00_RS14650, APZ00_RS14645, APZ00_RS18565, APZ00_RS09405, APZ00_RS06595, APZ00_RS08005, APZ00_RS06755, APZ00_RS07590, APZ00_RS03410